One subsystem of AGORA2 Streptococcus mitis B6, a genome-scale metabolic model of Streptococcus mitis B6, version 2.01: 24 reactions and 32 genes.

- 5 Methyltetrahydropteroyltri L glutamate + S-Adenosyl-L-homocysteine + proton ⇌ S-Adenosyl-L-methionine + Tetrahydropteroyltri L glutamate in the cytosol. Methyltransferase (EC 2.1.1.-), encoded by smi_1600.
- 3 S-Adenosyl-L-methionine ⇌ 3 5-Methylthioadenosine + 4 proton + Nicotianamine in the cytosol. S-adenosyl-L-methionine:S-adenosyl-L-methionine 3-amino-3-carboxypropyltransferase, encoded by YP_003447156.1 or smi_2060.
- S-Adenosyl-L-homocysteine + Water ⇌ Adenosine + L-homocysteine in the cytosol. Adenosylhomocysteinase (EC 3.3.1.1), encoded by smi_1635.
- O-Acetyl-L-homoserine + Reduced thioredoxin + thiosulfate(2-) ⇌ Acetate + proton + L-homocysteine + Sulfite + Oxidized thioredoxin in the cytosol. O-Acetyl-L-homoserine acetate-lyase (EC 2.5.1.49), encoded by YP_003446122.1 or smi_1010.
- O-Acetyl-L-serine + Reduced thioredoxin + thiosulfate(2-) ⇌ Acetate + L-cysteine + proton + Sulfite + Oxidized thioredoxin in the cytosol. cysteine synthase (Thiosulfate) (EC 2.5.1.47), encoded by smi_2060 or YP_003447156.1.
- L-cysteine + Water → Hydrogen sulfide + Ammonium + Pyruvate in the cytosol. Cysteine Desulfhydrase (EC 4.4.1.1), encoded by smi_1473.
- O-Acetyl-L-homoserine + Hydrogen sulfide → Acetate + proton + L-homocysteine in the cytosol. O-acetylhomoserine (thiol)-lyase (EC 2.5.1.49), encoded by 365659.3.1013.peg.
- L-homocysteine + L-serine → L-cystathionine + Water in the cytosol. Cystathionine Beta-Synthase (EC 4.2.1.22), encoded by 365659.3.2073_5.peg.
- L-cystathionine + Water → L-homocysteine + Ammonium + Pyruvate in the cytosol. cystathionine b-lyase (EC 4.4.1.8), encoded by 365659.3.1483_18.peg.
- 5 Methyltetrahydropteroyltri L glutamate + L-homocysteine → L-methionine + Tetrahydropteroyltri L glutamate in the cytosol. 5 methyltetrahydropteroyltriglutamate homocysteine S methyltransferase (EC 2.1.1.14), encoded by 365659.3.1619_18.peg.
- ATP + Water + L-methionine → S-Adenosyl-L-methionine + hydrogenphosphate + Diphosphate in the cytosol. Methionine Adenosyltransferase (EC 2.5.1.6), encoded by smi_1400 or YP_003446502.1.
- L-Methionine Sulfoxide + Reduced thioredoxin ⇌ Water + L-methionine + Oxidized thioredoxin in the cytosol. L-methionine-S-oxide reductase, reversible (EC 1.8.4.13, 1.8.4.14), encoded by smi_0775 or smi_1486.
- 3-Sulfolactate ⇌ proton + Pyruvate + Sulfite in the cytosol. 3-sulfolactate bisulfite-lyase, encoded by YP_003446074.1 or smi_0962 or YP_003446628.1.
- L-cysteine + O-Succinyl-L-homoserine ⇌ L-cystathionine + proton + Succinate in the cytosol. O-succinylhomoserine lyase reversible (EC 4.2.99.9), encoded by YP_003446610.1 or smi_1508.
- O-Acetyl-L-serine + Hydrogen sulfide → Acetate + L-cysteine + proton in the cytosol. cysteine synthase (EC 2.5.1.47), encoded by 365659.3.2073_5.peg.
- O-Acetyl-L-homoserine + L-cysteine → Acetate + L-cystathionine + proton in the cytosol. O-Acetyl-L-homoserine succinate-lyase (adding cysteine) (EC 2.5.1.48), encoded by 365659.3.1518.peg.
- Hydrogen sulfide + O-Succinyl-L-homoserine → proton + L-homocysteine + Succinate in the cytosol. O-succinylhomoserine lyase (H2S), irreversible (EC 4.2.99.9), encoded by smi_1010.
- S-Adenosyl-L-homocysteine + Water ⇌ Adenine + S-Ribosyl-L-homocysteine in the cytosol. S-adenosylhomocysteine nucleosidase reversible (EC 3.2.2.9), encoded by smi_1288 and smi_1288.
- S-Ribosyl-L-homocysteine → 4,5-dihydroxy-2,3-pentanedione + L-homocysteine in the cytosol. S-ribosylhomocysteine cleavage enzyme (EC 4.4.1.21), encoded by smi_1763.
- L-homoserine + Succinyl-CoA → Coenzyme A + O-Succinyl-L-homoserine in the cytosol. homoserine O-succinyltransferase (EC 2.3.1.46), encoded by 365659.3.1578.peg.
- Water + O-Succinyl-L-homoserine → 2-Oxobutanoate + proton + Ammonium + Succinate in the cytosol. O-succinylhomoserine lyase (elimination), encoded by smi_1508 or YP_003446610.1.
- 3-Mercaptolactate + Nicotinamide adenine dinucleotide ⇌ proton + 3-mercaptopyruvate + Nicotinamide adenine dinucleotide - reduced in the cytosol. 3-Mercaptolactate:NAD+ Oxidoreductase (EC 1.1.1.27), encoded by YP_003446118.1 or smi_1006.
- Acetyl-CoA + L-serine → O-Acetyl-L-serine + Coenzyme A in the cytosol. Serine acetyltransferase (EC 2.3.1.30), encoded by 365659.3.155_3.peg or 365659.3.1616_1.peg.
- L-serine → Ammonium + Pyruvate in the cytosol. L-Serine Ammonia-Lyase Ec:4.3.1.17, encoded by (YP_003447075.1 or smi_1979) and (YP_003447076.1 or smi_1980).

Genes: smi_1600, smi_1635, smi_1288, 365659.3.1013.peg, YP_003446122.1, smi_1010, YP_003447156.1, smi_2060, smi_1473, 365659.3.2073_5.peg, 365659.3.1483_18.peg, 365659.3.1578.peg, YP_003446118.1, smi_1006, smi_1400, YP_003446502.1, 365659.3.1518.peg, smi_0775, smi_1486, 365659.3.1619_18.peg, smi_1763, 365659.3.155_3.peg, 365659.3.1616_1.peg, YP_003446610.1, smi_1508, YP_003446074.1, smi_0962, YP_003446628.1, YP_003447075.1, smi_1979, YP_003447076.1, smi_1980

Subsystem: Methionine and cysteine metabolism